2702.509 (emmamglass/bacterialvaginosis_interactions): D-Glutamine and D-glutamate metabolism
Organism: Gardnerella vaginalis
3 reactions and 3 genes.
The model file names no subsystems; reactions are grouped by the subsystem or pathway that their identifiers have in BiGG, VMH, KEGG or MetaCyc, so a group may be only a fragment of its pathway.
Gene identifiers with a prefix, such as gva:HMPREF0424_1100, appear to be sequence matches in KEGG and can belong to other species.

1. UDP-N-acetylmuramate:L-alanine ligase (ADP-forming) (rxn02286_c), EC 6.3.2.8
   UDP-MurNAc + ATP + L-Alanine => ADP + Phosphate + H+ + UDP-N-acetylmuramoyl-L-alanine  (cytosol)
   Genes: gva:HMPREF0424_1100

2. UDP-N-acetylmuramoyl-L-alanine:D-glutamate ligase(ADP-forming) (rxn02008_c), EC 6.3.2.9
   UDP-N-acetylmuramoyl-L-alanine + D-Glutamate + ATP => UDP-N-acetylmuramoyl-L-alanyl-D-glutamate + ADP + Phosphate + H+  (cytosol)
   Genes: gva:HMPREF0424_1103

3. Glutamate Racemase (rxn00193_c), EC 5.1.1.3
   L-Glutamate <=> D-Glutamate  (cytosol)
   Genes: gva:HMPREF0424_0440

Genes: gva:HMPREF0424_1103, gva:HMPREF0424_1100, gva:HMPREF0424_0440